One subsystem of lane122s000528_shovill (franciscozorrilla/soil_auxo), a genome-scale metabolic model of an organism or community that the file does not name: 4 reactions.
The model file names no subsystems; reactions are grouped by the subsystem or pathway that their identifiers have in BiGG, VMH, KEGG or MetaCyc, so a group may be only a fragment of its pathway.

1. Release of biotin across the basolatral membrane
   Biotin [cytosol] ⇌ Biotin [extracellular space]
   Rhea 28458, 28459; MetaNetX MNXR96333

2. DHPt
   4,5-dihydroxy-2,3-pentanedione [cytosol] → 4,5-dihydroxy-2,3-pentanedione [extracellular space]

3. Thiamine transprot (passive - red blood cell)
   Thiamin [extracellular space] ⇌ Thiamin [cytosol]
   MetaNetX MNXR131128

4. TMAMt
   Trimethylamine [extracellular space] ⇌ Trimethylamine [cytosol]

Subsystem: Transport of unknown mechanism